Cysteine and methionine metabolism in an organism or community that the file does not name
Subsystem of BR_RA_Cellulose (itsamit/BovineGut), a genome-scale metabolic model of an organism or community that the file does not name. It holds 37 reactions and 37 genes.
The model file names no subsystems; reactions are grouped by the subsystem or pathway that their identifiers have in BiGG, VMH, KEGG or MetaCyc, so a group may be only a fragment of its pathway.

- H2O + L-Cysteine => NH3 + Pyruvate + H+ + H2S in the c0br. L Cysteine hydrogen sulfide lyase deaminating pyruvate forming (EC 4.1.99.1, 4.4.1.1, 4.4.1.28), encoded by fig|6666666.1104739.peg.751 or fig|6666666.1104739.peg.719.
- H2S + O-Succinyl-L-homoserine => Succinate + Homocysteine in the c0br. O4 succinyl L homoserine hydrogen sulfide S 3 amino 3 carboxypropyltransferase (EC 2.5.1.-, 2.5.1.48), encoded by fig|6666666.1104739.peg.854 or fig|6666666.1104739.peg.1229 or fig|6666666.1104739.peg.11.
- L-Cysteine + O-Succinyl-L-homoserine <=> (2R)-2-azaniumyl-4-{[(2R)-2-azaniumyl-2-carboxylatoethyl]sulfanyl}butanoate + Succinate + H+ in the c0br. O-Succinyl-L-homoserine succinate-lyase (adding cysteine) (EC 2.5.1.48, 4.2.99.9), no gene assigned.
- H2O + (2R)-2-azaniumyl-4-{[(2R)-2-azaniumyl-2-carboxylatoethyl]sulfanyl}butanoate => NH3 + Pyruvate + Homocysteine in the c0br. L-cystathionine L-homocysteine-lyase (deaminating; pyruvate-forming) (EC 4.4.1.8), no gene assigned.
- Homocysteine + 5-Methyltetrahydropteroyltri-L-glutamate <=> L-Methionine + Tetrahydropteroyltri-L-glutamate in the c0br. 5 Methyltetrahydropteroyltri L glutamate L homocysteine S methyltransferase (EC 2.1.1.14), encoded by fig|6666666.1104739.peg.233.
- H2O + ATP + L-Methionine => Phosphate + PPi + S-Adenosyl-L-methionine + H+ in the c0br. ATP L methionine S adenosyltransferase (EC 2.5.1.6), encoded by fig|6666666.1104739.peg.740 or fig|6666666.1104739.peg.800 or fig|6666666.1104739.peg.1231.
- S-Adenosyl-L-methionine => S-Adenosyl-homocysteine + H+ in the c0br. S-adenosyl-L-methionine:premithramycin-A3' C-methyltransferase (EC 2.1.1.-), no gene assigned.
- H2O + S-Adenosyl-homocysteine <=> Adenine + S-Ribosylhomocysteine in the c0br. S-Adenosyl-L-homocysteine homocysteinylribohydrolase (EC 3.2.2.9), encoded by (fig|6666666.1104739.peg.993) and (fig|6666666.1104739.peg.993).
- 5-Methylthioadenosine + H2O <=> Adenine + 5-Methylthio-D-ribose in the c0br. Methylthioadenosine methylthioribohydrolase (EC 3.2.2.16, 3.2.2.9), encoded by (fig|6666666.1104739.peg.993) and (fig|6666666.1104739.peg.993).
- Phosphate + 5-Methylthioadenosine <=> methylthioribose-1-phosphate + Adenine in the c0br. S-methyl-5'-thioadenosine:phosphate S-methyl-5-thio-alpha-D-ribosyl-transferase (EC 2.4.2.28), no gene assigned.
- methylthioribose-1-phosphate <=> methylthioribulose-1-phosphate in the c0br. 5-Methylthio-5-deoxy-D-ribose-1-phosphate ketol-isomerase (EC 5.3.1.23), no gene assigned.
- L-Methionine + Tetrahydrofolate <=> Homocysteine + 5-Methyltetrahydrofolate in the c0br. 5-Methyltetrahydrofolate:L-homocysteine S-methyltransferase (EC 2.1.1.13), encoded by unknown gene.
- H2O + L-Methionine => MTTL + NH3 + 2-Oxobutyrate in the c0br. L-methionine methanethiol-lyase (deaminating;2-oxobutanoate-forming) (EC 4.4.1.11), no gene assigned.
- H2S + O-Acetyl-L-homoserine => Acetate + Homocysteine in the c0br. O acetyl L homoserine hydrogen sulfide S 3 amino 3 carboxypropyltransferase (EC 2.5.1.49, 4.2.99.10), encoded by fig|6666666.1104739.peg.854 or fig|6666666.1104739.peg.1229 or fig|6666666.1104739.peg.11.
- Acetyl-CoA + L-Homoserine => CoA + O-Acetyl-L-homoserine in the c0br. Acetyl-CoA:L-homoserine O-acetyltransferase (EC 2.3.1.31), encoded by fig|6666666.1104739.peg.311.
- H2S2O3 + O-Acetyl-L-homoserine + trdrd => Sulfite + Acetate + H+ + Homocysteine + trdox in the c0br. O acetyl L homoserine acetate lyase L homocysteine forming, encoded by fig|6666666.1104739.peg.11 or fig|6666666.1104739.peg.1229 or fig|6666666.1104739.peg.854.
- 3-Mercaptolactate + NAD <=> Mercaptopyruvate + NADH + H+ in the c0br. 3-Mercaptolactate:NAD+ oxidoreductase (EC 1.1.1.27), encoded by fig|6666666.1104739.peg.590.
- Succinyl-CoA + L-Homoserine => CoA + O-Succinyl-L-homoserine in the c0br. Succinyl-CoA:L-homoserine O-succinyltransferase (EC 2.3.1.46), encoded by fig|6666666.1104739.peg.1406.
- S-Adenosylmethioninamine + Putrescine <=> H+ + 5-Methylthioadenosine + Spermidine in the c0br. S-Adenosylmethioninamine:putrescine 3-aminopropyltransferase (EC 2.5.1.16), no gene assigned.
- Acetyl-CoA + L-Serine => CoA + O-Acetyl-L-serine in the c0ra. acetyl CoA L serine O acetyltransferase (EC 2.3.1.30), encoded by fig|6666666.1104744.peg.2380 or fig|6666666.1104744.peg.2744.
- H2S + O-Acetyl-L-serine => Acetate + L-Cysteine in the c0ra. O3 acetyl L serine hydrogen sulfide 2 amino 2 carboxyethyltransferase (EC 2.5.1.47, 2.5.1.65), encoded by fig|6666666.1104744.peg.88 or fig|6666666.1104744.peg.2106 or fig|6666666.1104744.peg.2042.
- H2O + L-Cysteine => NH3 + Pyruvate + H+ + H2S in the c0ra. L Cysteine hydrogen sulfide lyase deaminating pyruvate forming (EC 4.1.99.1, 4.4.1.1, 4.4.1.28), encoded by fig|6666666.1104744.peg.2629.
- Mercaptopyruvate + Sulfite <=> Pyruvate + H2S2O3 in the c0ra. 3-Mercaptopyruvate:cyanide sulfurtransferase (EC 2.8.1.2), encoded by fig|6666666.1104744.peg.1836.
- O-Acetyl-L-homoserine + H2S2O3 + trdrd => Acetate + H+ + Sulfite + Homocysteine + trdox in the c0ra. O acetyl L homoserine acetate lyase L homocysteine forming, encoded by fig|6666666.1104744.peg.2889 or fig|6666666.1104744.peg.675 or fig|6666666.1104744.peg.2802 or fig|6666666.1104744.peg.3182.
- Homocysteine + 5-Methyltetrahydropteroyltri-L-glutamate <=> L-Methionine + Tetrahydropteroyltri-L-glutamate in the c0ra. 5 Methyltetrahydropteroyltri L glutamate L homocysteine S methyltransferase (EC 2.1.1.14), encoded by fig|6666666.1104744.peg.2632.
- H2O + ATP + L-Methionine <=> Phosphate + PPi + S-Adenosyl-L-methionine + H+ in the c0ra. ATP L methionine S adenosyltransferase (EC 2.5.1.6), encoded by fig|6666666.1104744.peg.3320.
- S-Adenosyl-L-methionine + H+ => CO2 + S-Adenosylmethioninamine in the c0ra. S adenosyl L methionine carboxy lyase 5 deoxy 5 adenosyl3 aminopropylmethylsulfonium forming (EC 4.1.1.50), encoded by fig|6666666.1104744.peg.1339.
- S-Adenosylmethioninamine + Putrescine => Spermidine + H+ + 5-Methylthioadenosine in the c0ra. S-Adenosylmethioninamine:putrescine 3-aminopropyltransferase (EC 2.5.1.16), encoded by fig|6666666.1104744.peg.1346.
- 5-Methylthioadenosine + H2O <=> Adenine + 5-Methylthio-D-ribose in the c0ra. Methylthioadenosine methylthioribohydrolase (EC 3.2.2.16, 3.2.2.9), encoded by (fig|6666666.1104744.peg.3396 or fig|6666666.1104744.peg.1739) and (fig|6666666.1104744.peg.3396 or fig|6666666.1104744.peg.1739).
- H2O + S-Adenosyl-homocysteine <=> Adenine + S-Ribosylhomocysteine in the c0ra. S-Adenosyl-L-homocysteine homocysteinylribohydrolase (EC 3.2.2.9), encoded by (fig|6666666.1104744.peg.1739 or fig|6666666.1104744.peg.3396) and (fig|6666666.1104744.peg.3396 or fig|6666666.1104744.peg.1739).
- Homocysteine + 5-Methyltetrahydrofolate <=> L-Methionine + Tetrahydrofolate in the c0ra. 5-Methyltetrahydrofolate:L-homocysteine S-methyltransferase (EC 2.1.1.13), encoded by fig|6666666.1104744.peg.4027 or fig|6666666.1104744.peg.4028.
- H2O + S-Adenosyl-homocysteine <=> Homocysteine + Adenosine in the c0ra. S-Adenosyl-L-homocysteine hydrolase (EC 3.3.1.1), encoded by fig|6666666.1104744.peg.2968 or fig|6666666.1104744.peg.982.
- O-Succinyl-L-homoserine + H2S => Succinate + Homocysteine in the c0ra. O4 succinyl L homoserine hydrogen sulfide S 3 amino 3 carboxypropyltransferase (EC 2.5.1.-, 2.5.1.48), encoded by fig|6666666.1104744.peg.3182 or fig|6666666.1104744.peg.2889 or fig|6666666.1104744.peg.2802 or fig|6666666.1104744.peg.675.
- H2S + O-Acetyl-L-homoserine => Acetate + Homocysteine in the c0ra. O acetyl L homoserine hydrogen sulfide S 3 amino 3 carboxypropyltransferase (EC 2.5.1.49, 4.2.99.10), encoded by fig|6666666.1104744.peg.3182 or fig|6666666.1104744.peg.675 or fig|6666666.1104744.peg.2802 or fig|6666666.1104744.peg.2889.
- Acetyl-CoA + L-Homoserine => CoA + O-Acetyl-L-homoserine in the c0ra. Acetyl-CoA:L-homoserine O-acetyltransferase (EC 2.3.1.31), encoded by fig|6666666.1104744.peg.2242.
- Succinyl-CoA + L-Homoserine => CoA + O-Succinyl-L-homoserine in the c0ra. Succinyl-CoA:L-homoserine O-succinyltransferase (EC 2.3.1.46), encoded by fig|6666666.1104744.peg.2621 or fig|6666666.1104744.peg.2208.
- H2O + (2R)-2-azaniumyl-4-{[(2R)-2-azaniumyl-2-carboxylatoethyl]sulfanyl}butanoate => NH3 + Pyruvate + Homocysteine in the c0ra. L-cystathionine L-homocysteine-lyase (deaminating; pyruvate-forming) (EC 4.4.1.8), no gene assigned.

Genes: fig|6666666.1104739.peg.993, fig|6666666.1104739.peg.854, fig|6666666.1104739.peg.1229, fig|6666666.1104739.peg.11, fig|6666666.1104739.peg.233, fig|6666666.1104739.peg.751, fig|6666666.1104739.peg.719, fig|6666666.1104739.peg.740, fig|6666666.1104739.peg.800, fig|6666666.1104739.peg.1231, fig|6666666.1104739.peg.311, fig|6666666.1104739.peg.590, fig|6666666.1104739.peg.1406, fig|6666666.1104744.peg.2380, fig|6666666.1104744.peg.2744, fig|6666666.1104744.peg.3396, fig|6666666.1104744.peg.1739, fig|6666666.1104744.peg.88, fig|6666666.1104744.peg.2106, fig|6666666.1104744.peg.2042, fig|6666666.1104744.peg.3182, fig|6666666.1104744.peg.2889, fig|6666666.1104744.peg.2802, fig|6666666.1104744.peg.675, fig|6666666.1104744.peg.2632, fig|6666666.1104744.peg.2629, fig|6666666.1104744.peg.3320, fig|6666666.1104744.peg.1836, fig|6666666.1104744.peg.2242, fig|6666666.1104744.peg.4027, fig|6666666.1104744.peg.4028, fig|6666666.1104744.peg.1346, fig|6666666.1104744.peg.2968, fig|6666666.1104744.peg.982, fig|6666666.1104744.peg.2621, fig|6666666.1104744.peg.2208, fig|6666666.1104744.peg.1339